2702.425 (emmamglass/bacterialvaginosis_interactions): Glycolysis / Gluconeogenesis
Organism: Gardnerella vaginalis
18 reactions and 30 genes.
The model file names no subsystems; reactions are grouped by the subsystem or pathway that their identifiers have in BiGG, VMH, KEGG or MetaCyc, so a group may be only a fragment of its pathway.
Gene identifiers with a prefix, such as gvg:HMPREF0421_20767, appear to be sequence matches in KEGG and can belong to other species.

1. 3-PGK (rxn38257_c), EC 2.7.2.3
   3-Phosphoglycerate + ATP ⇌ 1,3-Bisphospho-D-glycerate + ADP  (cytosol)
   Genes: gvg:HMPREF0421_20767 or dsd:GD606_04755

2. 3-phosphoglyceraldehyde dehydrogenase (rxn38113_c), EC 1.2.1.12, 1.2.1.59
   NAD + Phosphate + Glyceraldehyde3-phosphate ⇌ NADH + H+ + 1,3-Bisphospho-D-glycerate  (cytosol)
   Genes: gvg:HMPREF0421_21168

3. 2-Phospho-D-glycerate 2,3-phosphomutase (rxn35234_c), EC 5.4.2.1, 5.4.2.11, 5.4.2.12
   3-Phosphoglycerate ⇌ 2-Phospho-D-glycerate  (cytosol)
   Genes: bcho:BcFMB_06125 or mib:UY43_C0001G0586 or bths:CNY62_11350 or ccz:CCALI_02366 or gvg:HMPREF0421_20538

4. 14-3-2-protein (rxn37953_c), EC 4.2.1.11
   2-Phospho-D-glycerate ⇌ Phosphoenolpyruvate + H2O  (cytosol)
   Genes: gvg:HMPREF0421_20718

5. ATP:pyruvate 2-O-phosphotransferase (rxn35242_c), EC 2.7.1.40
   ADP + Phosphoenolpyruvate + H+ ⇌ ATP + Pyruvate  (cytosol)
   Genes: gvg:HMPREF0421_20976

6. (S)-Lactate:NAD+ oxidoreductase (rxn34240_c), EC 1.1.1.27
   L-Lactate + NAD ⇌ NADH + Pyruvate + H+  (cytosol)
   Genes: gvg:HMPREF0421_20527 or gvh:HMPREF9231_0845

7. pyruvate dehydrogenase E1 component alpha subunit (rxn31361_c), EC 1.2.4.1, 2.2.1.6, 4.1.1.1
   Pyruvate + TPP + H+ → CO2 + 2-Hydroxyethyl-ThPP  (cytosol)
   Genes: gvg:HMPREF0421_20896

8. Phosphoglucomutase (rxn33867_c), EC 5.4.2.2, 5.4.2.5
   Glucose-1-phosphate ⇌ D-glucose-6-phosphate  (cytosol)
   Genes: gvh:HMPREF9231_1168 or stur:STURON_00823

9. Glucose-6-Phosphate Isomerase (rxn34220_c), EC 5.1.3.15, 5.3.1.9
   D-glucose-6-phosphate ⇌ beta-D-Glucose 6-phosphate  (cytosol)
   Genes: gvh:HMPREF9231_0314 or vei:Veis_4222

10. Glucose-6-Phosphate Isomerase (rxn33486_c), EC 5.3.1.9
   beta-D-Glucose 6-phosphate ⇌ D-fructose-6-phosphate  (cytosol)
   Genes: gvh:HMPREF9231_0314 or vei:Veis_4222

11. Glucokinase (rxn33404_c), EC 2.7.1.1, 2.7.1.2
   ATP + beta-D-Glucose ⇌ ADP + H+ + beta-D-Glucose 6-phosphate  (cytosol)
   Genes: pmo:Pmob_0855 or tto:Thethe_01622 or art:Arth_0580 or gvg:HMPREF0421_20897 or cth:Cthe_0390 or gvh:HMPREF9231_0053

12. Aldose 1-epimerase (rxn34185_c), EC 5.1.3.3
   D-Glucose ⇌ beta-D-Glucose  (cytosol)
   Genes: gvg:HMPREF0421_21170

13. Alpha-D-Glucose-1-Phosphate Phosphohydrolase (rxn15095_c), EC 3.1.3.10
   H2O + Glucose-1-phosphate → Phosphate + ALPHA-D-GLUCOSE  (cytosol)
   Genes: gvh:HMPREF9231_1023

14. ATP:alpha-D-glucose 6-phosphotransferase (rxn38359_c), EC 2.7.1.1, 2.7.1.2
   ATP + ALPHA-D-GLUCOSE ⇌ ADP + H+ + 6-O-phosphonato-alpha-D-glucopyranose  (cytosol)
   Genes: pmo:Pmob_0855 or tto:Thethe_01622 or art:Arth_0580 or gvg:HMPREF0421_20897 or cth:Cthe_0390 or gvh:HMPREF9231_0053

15. RXN-6182 (rxn38399_c), EC 5.3.1.9
   6-O-phosphonato-alpha-D-glucopyranose ⇌ 6-O-phosphonato-beta-D-fructofuranose  (cytosol)
   Genes: gvh:HMPREF9231_0314 or vei:Veis_4222

16. ALCOHOL-DEHYDROG-RXN (rxn38034_c), EC 1.1.1.1, 1.1.1.71
   Ethanol + NAD ⇌ Acetaldehyde + NADH + H+  (cytosol)
   Genes: gvg:HMPREF0421_20841 or gvg:HMPREF0421_21285

17. 1,6-Diphosphofructose aldolase (rxn38097_c), EC 4.1.2.13
   1,6-di-O-phosphonato-beta-D-fructofuranose ⇌ Glycerone-phosphate + Glyceraldehyde3-phosphate  (cytosol)
   Genes: gvg:HMPREF0421_20056

18. Triosephosphate Isomerase (rxn33035_c), EC 5.3.1.1
   Glyceraldehyde3-phosphate ⇌ Glycerone-phosphate  (cytosol)
   Genes: gvg:HMPREF0421_20768 or tgy:X802_05030

Genes: gvh:HMPREF9231_0314, vei:Veis_4222, gvg:HMPREF0421_20718, gvg:HMPREF0421_20767, dsd:GD606_04755, gvg:HMPREF0421_20976, bcho:BcFMB_06125, mib:UY43_C0001G0586, bths:CNY62_11350, ccz:CCALI_02366, gvg:HMPREF0421_20538, pmo:Pmob_0855, tto:Thethe_01622, art:Arth_0580, gvg:HMPREF0421_20897, cth:Cthe_0390, gvh:HMPREF9231_0053, gvg:HMPREF0421_20768, tgy:X802_05030, gvh:HMPREF9231_1168, stur:STURON_00823, gvg:HMPREF0421_20527, gvh:HMPREF9231_0845, gvg:HMPREF0421_21170, gvh:HMPREF9231_1023, gvg:HMPREF0421_20841, gvg:HMPREF0421_21285, gvg:HMPREF0421_20896, gvg:HMPREF0421_20056, gvg:HMPREF0421_21168